Cardiolipin Biosynthesis CL(14:0/20:0/i-21:0/i-21:0) (SMP0201650)

Organism: Homo sapiens
Category: Metabolite Pathway / Metabolic

Summary:
Cardiolipin (CL) is an important component of the inner mitochondrial membrane where it constitutes about 20% of the total lipid composition. It is essential for the optimal function of numerous enzymes that are involved in mitochondrial energy metabolism (Wikipedia). Cardiolipin biosynthesis occurs mainly in the mitochondria, but there also exists an alternative synthesis route for CDP-diacylglycerol that takes place in the endoplasmic reticulum. This second route may supplement this pathway. All membrane-localized enzymes are coloured dark green in the image. First, dihydroxyacetone phosphate (or glycerone phosphate) from glycolysis is used by the cytosolic enzyme glycerol-3-phosphate dehydrogenase [NAD(+)] to synthesize sn-glycerol 3-phosphate. Second, the mitochondrial outer membrane enzyme glycerol-3-phosphate acyltransferase esterifies an acyl-group to the sn-1 position of sn-glycerol 3-phosphate to form 1-acyl-sn-glycerol 3-phosphate (lysophosphatidic acid or LPA). Third, the enzyme 1-acyl-sn-glycerol-3-phosphate acyltransferase converts LPA into phosphatidic acid (PA or 1,2-diacyl-sn-glycerol 3-phosphate) by esterifying an acyl-group to the sn-2 position of the glycerol backbone. PA is then transferred to the inner mitochondrial membrane to continue cardiolipin synthesis. Fourth, magnesium-dependent phosphatidate cytidylyltransferase catalyzes the conversion of PA into CDP-diacylglycerol. Fifth, CDP-diacylglycerol--glycerol-3-phosphate 3-phosphatidyltransferase synthesizes phosphatidylglycerophosphate (PGP). Sixth, phosphatidylglycerophosphatase and protein-tyrosine phosphatase dephosphorylates PGP to form phosphatidylglycerol (PG). Last, cardiolipin synthase catalyzes the synthesis of cardiolipin by transferring a phosphatidyl group from a second CDP-diacylglycerol to PG. It requires a divalent metal cation cofactor.

Reactions among these elements:
1. Dihydroxyacetone phosphate + NADH => Glycerol 3-phosphate + NAD; enzyme: Glycerol-3-phosphate dehydrogenase [NAD(+)], cytoplasmic (GPD1)
2. CDP-DG(14:0/20:0) + Glycerol 3-phosphate => PGP(14:0/20:0) + Cytidine monophosphate; enzyme: CDP-diacylglycerol--glycerol-3-phosphate 3-phosphatidyltransferase, mitochondrial
3. Tetradecanoyl-CoA  + Glycerol 3-phosphate => Coenzyme A + LysoPA(14:0/0:0); enzyme: Glycerol-3-phosphate acyltransferase (GPAM), glycerol-3-phosphate acyltransferase
4. LysoPA(14:0/0:0) + Eicosanoyl-CoA => Coenzyme A + PA(14:0/20:0); enzyme: 1-Acyl-sn-glycerol-3-phosphate acyltransferase epsilon

Proteins:
Glycerol-3-phosphate dehydrogenase [NAD(+)], cytoplasmic (GPD1, P21695); 1-Acyl-sn-glycerol-3-phosphate acyltransferase epsilon (AGPAT5, Q9NUQ2); Phosphatidate cytidylyltransferase 2 (CDS2, O95674); CDP-diacylglycerol--glycerol-3-phosphate 3-phosphatidyltransferase, mitochondrial (PGS1, Q32NB8); Phosphatidylglycerophosphatase and protein-tyrosine phosphatase 1 (PTPMT1, Q8WUK0); Cardiolipin synthase (CRLS1, Q9UJA2); Glycerol-3-phosphate acyltransferase

Genes in the diagram:
GPAM

Metabolites:
CDP-DG(14:0/20:0); CDP-DG(i-21:0/i-21:0); Coenzyme A; Cytidine monophosphate; Cytidine triphosphate; Dihydroxyacetone phosphate; Eicosanoyl-CoA; Glycerol 3-phosphate; Hydrogen Ion; LysoPA(14:0/0:0); NAD; NADH; PA(14:0/20:0); PG(16:0/16:0); PGP(14:0/20:0); Phosphate; Pyrophosphate; Tetradecanoyl-CoA ; Water

References:
PMID 16678169, PMID 21173190, PMID 22409430, PMID 16460752, PMID 24549054, PMID 7772607, PMID 14702039, PMID 17974005